Flavonoid, isoflavonoid, and polyphenol metabolism in Helicobacter pylori Hp H 18
Subsystem of AGORA2 Helicobacter pylori Hp H 18, a genome-scale metabolic model of Helicobacter pylori Hp H 18, version 2.01. It holds 13 reactions and 10 genes.
Reactions are grouped by the subsystem they have in other AGORA2 strains.

1. Gamma-Coniceine reductase (GCNCNR)
   gamma-Coniceine + NADPH <=> Coniine + NADP+  (cytoplasm)
   Genes: WP_001169401.1

2. hydroxycinnamoyl-CoA:anthocyanidin 3,5-diglucoside 5-O-glucoside-6-O-hydroxycinnamoyltransferase (HCCOAHCLT)
   Caffeoyl-CoA + Pelargonidin 3,5-di-beta-D-glucoside <=> CoA + H+ + Pelargonidin 3-glucoside 5-caffeoylglucoside  (cytoplasm)
   Genes: AYS30_RS04285

3. hydroxycinnamoyl-CoA:anthocyanidin 3,5-diglucoside 5-O-glucoside-6-O-hydroxycinnamoyltransferase (HCCOAHCMLT)
   Caffeoyl-CoA + Delphinidin 3,5-diglucoside <=> CoA + Delphinidin 3-glucoside 5-caffoyl-glucoside + H+  (cytoplasm)
   Genes: AYS30_RS04285

4. hydroxycinnamoyl-CoA:anthocyanidin 3,5-diglucoside 5-O-glucoside-6-O-hydroxycinnamoyltransferase (HCCOAHCT)
   4-coumaroyl-CoA(4-) + Pelargonidin 3,5-di-beta-D-glucoside <=> Pelargonidin 3-O-beta-D-glucoside 5-O-(6-coumaroyl-beta-D-glucoside) + CoA  (cytoplasm)
   Genes: AYS30_RS04285

5. hydroxycinnamoyl-CoA:anthocyanidin 3,5-diglucoside 5-O-glucoside-6-O-hydroxycinnamoyltransferase (HCLCOAHCT)
   4-coumaroyl-CoA(4-) + Delphinidin 3,5-diglucoside <=> Delphinidin 3-O-beta-D-glucoside 5-O-(6-coumaroyl-beta-D-glucoside) + CoA  (cytoplasm)
   Genes: AYS30_RS04285

6. hydroxycinnamoyl-CoA:anthocyanidin 3,5-diglucoside 5-O-glucoside-6-O-hydroxycinnamoyltransferase (HCMLCOAHCLT)
   Caffeoyl-CoA + Cyanin <=> Cyanidin 3-glucoside 5-caffeoylglucoside + CoA + H+  (cytoplasm)
   Genes: AYS30_RS04285

7. hydroxycinnamoyl-CoA:anthocyanidin 3,5-diglucoside 5-O-glucoside-6-O-hydroxycinnamoyltransferase (HCMLCOAHCT)
   4-coumaroyl-CoA(4-) + Cyanin <=> Cyanidin 3-O-beta-D-glucoside 5-O-(6-coumaroyl-beta-D-glucoside) + CoA  (cytoplasm)
   Genes: AYS30_RS04285

8. Malonyl-CoA:anthranilate N-malonyltransferase (MCOAMT)
   anthranilate + Malonyl-CoA <=> CoA + N-Malonylanthranilate  (cytoplasm)
   Genes: AYS30_RS04025

9. S-adenosyl-L-methionine:16-methoxy-2,3-dihydro-3-hydroxytabersonine N-methyltransferase (MDHHTMT)
   16-Methoxy-2,3-dihydro-3-hydroxytabersonine + S-Adenosyl-L-methionine <=> S-Adenosyl-L-homocysteine + Deacetoxyvindoline + H+  (cytoplasm)
   Genes: AYS30_RS02450 or WP_000062693.1

10. S-Adenosyl-L-methionine:5,7,4-trihydroxyflavone 4-O-methyltransferase (SMTHFMT)
   S-Adenosyl-L-methionine + Apigenin <=> Acacetin + S-Adenosyl-L-homocysteine + H+  (cytoplasm)
   Genes: AYS30_RS03850

11. (R)-mandelate:NAD+ 2-oxidoreductase (MNDLTOR)
   NAD+ + (R)-Mandelate <=> Benzoylformate + H+ + NADH  (cytoplasm)
   Genes: AYS30_RS06815 or WP_001892470.1 or WP_000860902.1 or AYS30_RS06520

12. (R)-(+)-Citronellal:NAD+ Oxidoreductase (RCTRNLOR)
   H2O + NAD+ + (R)-(+)-Citronellal <=> Citronellate + 2 H+ + NADH  (cytoplasm)
   Genes: AYS30_RS06815 or WP_001892470.1 or WP_000860902.1 or AYS30_RS06520

13. (S)-(-)-Citronellal:NAD+ Oxidoreductase (SCTRNLOR)
   H2O + NAD+ + (S)-3,7-Dimethyloct-6-enal <=> Citronellate + 2 H+ + NADH  (cytoplasm)
   Genes: WP_000860902.1 or WP_001892470.1 or AYS30_RS06815 or AYS30_RS06520